One subsystem of SRR9275272.asm1 (Gibbons-Lab/2021_microbiome_course_data), a genome-scale metabolic model of an organism or community that the file does not name: 6 reactions and 3 genes.
The model file names no subsystems; reactions are grouped by the subsystem or pathway that their identifiers have in BiGG, VMH, KEGG or MetaCyc, so a group may be only a fragment of its pathway.

reaction | equation | compartment | EC | gene rule | PMID
Acetate CoA ligase AMP-forming | Acetate + ATP → Acetyl adenylate + Diphosphate | cytosol | - | k141_80_11 | -
Acetyl adenylate CoA ligase AMP-forming | Acetyl adenylate + CoA ⇌ Acetyl-CoA + AMP | cytosol | - | k141_80_11 | -
Alpha-D-Glucose 1-epimerase | D-Glucose ⇌ Beta-D-Glucose | cytosol | - | - | -
ATP D-glucose 6-phosphotransferase | ATP + Beta-D-Glucose → ADP + Beta D glucose 6 phosphate + H+ | cytosol | - | k141_80_35 | -
Aldose 1-epimerase | Alpha D-glucose ⇌ D-Glucose | cytosol | 5.1.3.3 | k141_61_387 | -
Hexokinase (D-glucose:ATP) | ATP + D-Glucose → ADP + D-Glucose 6-phosphate + H+ | cytosol | - | k141_80_35 | -

Genes: k141_80_11, k141_80_35, k141_61_387

Subsystem: Carbohydrate Metabolism